Metabolic pathways - Candidatus Pelagibacter ubique (part 3 of 5)
KEGG pathway pub01100
Organism: Candidatus Pelagibacter ubique (Prokaryotes > Bacteria > Alphaproteobacteria > Pelagibacter)
Derived from the reference map by orthology, which does not show that the pathway is active here.
Only part of this genome's gene assignments is listed here.

C5 isoprenoid biosynthesis, non-mevalonate pathway (module M00096, partly present):
3. 2-C-Methyl-D-erythritol 4-phosphate <=> 4-(Cytidine 5'-diphospho)-2-C-methyl-D-erythritol. 2-C-Methyl-D-erythritol 4-phosphate + CTP <=> 4-(Cytidine 5'-diphospho)-2-C-methyl-D-erythritol + Diphosphate (R05633, EC 2.7.7.60). Catalysed by 2-C-methyl-D-erythritol 4-phosphate cytidylyltransferase / 2-C-methyl-D-erythritol 2,4-cyclodiphosphate synthase: ispD (SAR11_0945).
4. 4-(Cytidine 5'-diphospho)-2-C-methyl-D-erythritol <=> 2-Phospho-4-(cytidine 5'-diphospho)-2-C-methyl-D-erythritol. 4-(Cytidine 5'-diphospho)-2-C-methyl-D-erythritol + ATP <=> 2-Phospho-4-(cytidine 5'-diphospho)-2-C-methyl-D-erythritol + ADP (R05634, EC 2.7.1.148). Catalysed by 4-diphosphocytidyl-2-C-methyl-D-erythritol kinase: ispE (SAR11_0105).
5. 2-Phospho-4-(cytidine 5'-diphospho)-2-C-methyl-D-erythritol <=> 2-C-Methyl-D-erythritol 2,4-cyclodiphosphate. 2-Phospho-4-(cytidine 5'-diphospho)-2-C-methyl-D-erythritol <=> 2-C-Methyl-D-erythritol 2,4-cyclodiphosphate + CMP (R05637, EC 4.6.1.12). Catalysed by 2-C-methyl-D-erythritol 4-phosphate cytidylyltransferase / 2-C-methyl-D-erythritol 2,4-cyclodiphosphate synthase: ispD.
6. 2-C-Methyl-D-erythritol 2,4-cyclodiphosphate <=> 1-Hydroxy-2-methyl-2-butenyl 4-diphosphate. 2-C-Methyl-D-erythritol 2,4-cyclodiphosphate + 2 Reduced ferredoxin <=> 1-Hydroxy-2-methyl-2-butenyl 4-diphosphate + H2O + 2 Oxidized ferredoxin (R08689, EC 1.17.7.1). Catalysed by (E)-4-hydroxy-3-methylbut-2-enyl-diphosphate synthase: gcpE (SAR11_0517). Alternatively: 1-Hydroxy-2-methyl-2-butenyl 4-diphosphate + H2O + Oxidized flavodoxin <=> 2-C-Methyl-D-erythritol 2,4-cyclodiphosphate + Reduced flavodoxin (R10859, EC 1.17.7.3). Catalysed by (E)-4-hydroxy-3-methylbut-2-enyl-diphosphate synthase: gcpE.
7. 1-Hydroxy-2-methyl-2-butenyl 4-diphosphate <=> Isopentenyl diphosphate. 1-Hydroxy-2-methyl-2-butenyl 4-diphosphate + 2 Reduced ferredoxin + 2 H+ <=> Isopentenyl diphosphate + 2 Oxidized ferredoxin + H2O (R05884, EC 1.17.7.4). Catalysed by 4-hydroxy-3-methylbut-2-en-1-yl diphosphate reductase: lytB (SAR11_0124).
8. Isopentenyl diphosphate <=> Dimethylallyl diphosphate. Reaction R01123.

Pimeloyl-ACP biosynthesis, BioC-BioH pathway, malonyl-ACP => pimeloyl-ACP (module M00572, partly present):
1. Malonyl-[acyl-carrier protein] <=> Malonyl-[acp] methyl ester. Reaction R09543.
2. Malonyl-[acp] methyl ester <=> 3-Ketoglutaryl-[acp] methyl ester. Malonyl-[acp] methyl ester + Malonyl-[acyl-carrier protein] <=> 3-Ketoglutaryl-[acp] methyl ester + CO2 + Acyl-carrier protein (R10115, EC 2.3.1.41). Catalysed by 3-oxoacyl-[acyl-carrier-protein] synthase I: fabB.
3. 3-Ketoglutaryl-[acp] methyl ester <=> 3-Hydroxyglutaryl-[acp] methyl ester. 3-Ketoglutaryl-[acp] methyl ester + NADPH + H+ <=> 3-Hydroxyglutaryl-[acp] methyl ester + NADP+ (R10116, EC 1.1.1.100). Catalysed by 3-oxoacyl-[acyl-carrier protein] reductase: SAR11_0531, fabG.
4. 3-Hydroxyglutaryl-[acp] methyl ester <=> Enoylglutaryl-[acp] methyl ester. 3-Hydroxyglutaryl-[acp] methyl ester <=> Enoylglutaryl-[acp] methyl ester + H2O (R10117, EC 4.2.1.59). Catalysed by 3-hydroxyacyl-[acyl-carrier-protein] dehydratase: fabZ.
5. Enoylglutaryl-[acp] methyl ester <=> Glutaryl-[acp] methyl ester. Enoylglutaryl-[acp] methyl ester + NADPH + H+ <=> Glutaryl-[acp] methyl ester + NADP+ (R10118, EC 1.3.1.10). Catalysed by enoyl-[acyl-carrier protein] reductase I: fabI.
6. Glutaryl-[acp] methyl ester <=> 3-Ketopimeloyl-[acp] methyl ester. Glutaryl-[acp] methyl ester + Malonyl-[acyl-carrier protein] <=> 3-Ketopimeloyl-[acp] methyl ester + CO2 + Acyl-carrier protein (R10119, EC 2.3.1.41). Catalysed by 3-oxoacyl-[acyl-carrier-protein] synthase I: fabB.
7. 3-Ketopimeloyl-[acp] methyl ester <=> 3-Hydroxypimeloyl-[acp] methyl ester. 3-Ketopimeloyl-[acp] methyl ester + NADPH + H+ <=> 3-Hydroxypimeloyl-[acp] methyl ester + NADP+ (R10120, EC 1.1.1.100). Catalysed by 3-oxoacyl-[acyl-carrier protein] reductase: SAR11_0531, fabG.
8. 3-Hydroxypimeloyl-[acp] methyl ester <=> Enoylpimeloyl-[acp] methyl ester. 3-Hydroxypimeloyl-[acp] methyl ester <=> Enoylpimeloyl-[acp] methyl ester + H2O (R10121, EC 4.2.1.59). Catalysed by 3-hydroxyacyl-[acyl-carrier-protein] dehydratase: fabZ.
9. Enoylpimeloyl-[acp] methyl ester <=> Pimeloyl-[acyl-carrier protein] methyl ester. Enoylpimeloyl-[acp] methyl ester + NADPH + H+ <=> Pimeloyl-[acyl-carrier protein] methyl ester + NADP+ (R10122, EC 1.3.1.10). Catalysed by enoyl-[acyl-carrier protein] reductase I: fabI.
10. Pimeloyl-[acyl-carrier protein] methyl ester <=> Pimeloyl-[acyl-carrier protein]. Reaction R09725.

Gluconeogenesis, oxaloacetate => fructose-6P (module M00003, partly present):
1. Oxaloacetate <=> Phosphoenolpyruvate. Reaction R00431 or R00726 or R00341.
2. Phosphoenolpyruvate <=> 2-Phospho-D-glycerate. 2-Phospho-D-glycerate <=> Phosphoenolpyruvate + H2O (R00658, EC 4.2.1.11). Catalysed by enolase 1/2/3: eno (SAR11_0939).
3. 2-Phospho-D-glycerate <=> 3-Phospho-D-glycerate (R01518, EC 5.4.2.11). Catalysed by 2,3-bisphosphoglycerate-dependent phosphoglycerate mutase: gpmA (SAR11_0193).
4. 3-Phospho-D-glycerate <=> 3-Phospho-D-glyceroyl phosphate. Reaction R01512 (pgk), as in step 2 of module M00165.
5. 3-Phospho-D-glyceroyl phosphate <=> D-Glyceraldehyde 3-phosphate. Reaction R01061 (gap), as in step 3 of module M00165.
6. D-Glyceraldehyde 3-phosphate <=> Glycerone phosphate. Reaction R01015 (tpiA), as in step 4 of module M00165.
7. Glycerone phosphate + D-Glyceraldehyde 3-phosphate <=> D-Fructose 1,6-bisphosphate. Reaction R01068 (fbaB), as in step 5 of module M00165.
8. D-Fructose 1,6-bisphosphate <=> D-Fructose 6-phosphate. Reaction R00762 (glpX), as in step 6 of module M00165.

Pentose phosphate pathway (Pentose phosphate cycle) (module M00004, partly present):
1. beta-D-Glucose 6-phosphate <=> D-Glucono-1,5-lactone 6-phosphate. Reaction R02736 or R10907.
2. D-Glucono-1,5-lactone 6-phosphate <=> 6-Phospho-D-gluconate. Reaction R02035.
3. 6-Phospho-D-gluconate <=> D-Ribulose 5-phosphate. Reaction R01528 or R10221.
4. D-Ribulose 5-phosphate <=> D-Xylulose 5-phosphate. Reaction R01529 (rpe), as in step 4 of module M00007.
5. From the product of step 3: D-Ribulose 5-phosphate <=> D-Ribose 5-phosphate. Reaction R01056 (rpiB), as in step 5 of module M00007.
6. D-Ribose 5-phosphate + D-Xylulose 5-phosphate <=> Sedoheptulose 7-phosphate + D-Glyceraldehyde 3-phosphate. Reaction R01641 (tktC, tktN, tktB), as in step 3 of module M00007.
7. Sedoheptulose 7-phosphate + D-Glyceraldehyde 3-phosphate <=> D-Erythrose 4-phosphate + D-Fructose 6-phosphate. Reaction R08575 (tal), as in step 2 of module M00007.
8. D-Erythrose 4-phosphate + D-Xylulose 5-phosphate <=> D-Fructose 6-phosphate + D-Glyceraldehyde 3-phosphate. Reaction R01067 (tktC, tktN, tktB), as in step 1 of module M00007.
9. D-Fructose 6-phosphate <=> alpha-D-Glucose 6-phosphate. alpha-D-Glucose 6-phosphate <=> D-Fructose 6-phosphate (R13199, EC 5.3.1.9). Catalysed by glucose-6-phosphate isomerase: pgi (SAR11_0155).
10. alpha-D-Glucose 6-phosphate <=> beta-D-Glucose 6-phosphate (R02739, EC 5.3.1.9). Catalysed by glucose-6-phosphate isomerase: pgi.

Methionine biosynthesis, aspartate => homoserine => methionine (module M00017, partly present):
1. L-Aspartate <=> 4-Phospho-L-aspartate. Reaction R00480 (lysC), as in step 1 of module M00016.
2. 4-Phospho-L-aspartate <=> L-Aspartate 4-semialdehyde. Reaction R02291 (asd), as in step 2 of module M00016.
3. L-Aspartate 4-semialdehyde <=> L-Homoserine. Reaction R01773 (hom), as in step 3 of module M00018. Alternatively: Reaction R01775 (hom), as in step 3 of module M00018.
4. L-Homoserine <=> O-Succinyl-L-homoserine. Succinyl-CoA + L-Homoserine <=> CoA + O-Succinyl-L-homoserine (R01777, EC 2.3.1.46). Catalysed by homoserine O-acetyltransferase/O-succinyltransferase: metX (SAR11_0217).
5. O-Succinyl-L-homoserine <=> L-Cystathionine. Reaction R03260.
6. From the product of step 3: L-Homoserine <=> O-Phospho-L-homoserine. Reaction R01771 (thrB), as in step 4 of module M00018.
7. O-Phospho-L-homoserine <=> L-Cystathionine. Reaction R13363.
8. L-Cystathionine <=> L-Homocysteine. L-Cystathionine + H2O <=> L-Homocysteine + Ammonia + Pyruvate (R01286, EC 4.4.1.13). Catalysed by cysteine-S-conjugate beta-lyase: metC (SAR11_0829).
9. L-Homocysteine <=> L-Methionine. Reaction R00946 or R04405.

Heme biosynthesis, plants and bacteria, glutamate => heme (module M00121, partly present):
1. L-Glutamate <=> L-Glutamyl-tRNA(Glu). tRNA(Glu) + L-Glutamate + ATP <=> L-Glutamyl-tRNA(Glu) + Diphosphate + AMP (R05578, EC 6.1.1.17). Catalysed by glutamyl-tRNA synthetase: gltX (SAR11_0920).
2. L-Glutamyl-tRNA(Glu) <=> (S)-4-Amino-5-oxopentanoate. Reaction R04109.
3. (S)-4-Amino-5-oxopentanoate <=> 5-Aminolevulinate. Reaction R02272.
4. 5-Aminolevulinate <=> Porphobilinogen. 2 5-Aminolevulinate <=> Porphobilinogen + 2 H2O (R00036, EC 4.2.1.24). Catalysed by porphobilinogen synthase: hemB (SAR11_1051).
5. Porphobilinogen <=> Hydroxymethylbilane. 4 Porphobilinogen + H2O <=> Hydroxymethylbilane + 4 Ammonia (R00084, EC 2.5.1.61). Catalysed by hydroxymethylbilane synthase: hemC (SAR11_0310).
6. Hydroxymethylbilane <=> Uroporphyrinogen III. Hydroxymethylbilane <=> Uroporphyrinogen III + H2O (R03165, EC 4.2.1.75). Catalysed by uroporphyrinogen-III synthase: hemD (SAR11_0309).
7. Uroporphyrinogen III <=> Coproporphyrinogen III. Uroporphyrinogen III <=> Coproporphyrinogen III + 4 CO2 (R03197, EC 4.1.1.37). Catalysed by uroporphyrinogen decarboxylase: hemE (SAR11_0344).
8. Coproporphyrinogen III <=> Protoporphyrinogen IX. Coproporphyrinogen III + Oxygen <=> Protoporphyrinogen IX + 2 CO2 + 2 H2O (R03220, EC 1.3.3.3). Catalysed by coproporphyrinogen III oxidase: hemF (SAR11_0102).
9. Protoporphyrinogen IX <=> Protoporphyrin. Reaction R03222 or R09489 or R12605.
10. Protoporphyrin <=> Heme. Protoporphyrin + Fe2+ <=> Heme + 2 H+ (R00310, EC 4.98.1.1). Catalysed by protoporphyrin/coproporphyrin ferrochelatase: hemH (SAR11_0346).

Shikimate pathway, phosphoenolpyruvate + erythrose-4P => chorismate (module M00022, partly present):
1. Phosphoenolpyruvate + D-Erythrose 4-phosphate <=> 2-Dehydro-3-deoxy-D-arabino-heptonate 7-phosphate. Phosphoenolpyruvate + D-Erythrose 4-phosphate + H2O <=> 2-Dehydro-3-deoxy-D-arabino-heptonate 7-phosphate + Orthophosphate (R01826, EC 2.5.1.54). Catalysed by 3-deoxy-7-phosphoheptulonate synthase: dhs (SAR11_1150).
2. 2-Dehydro-3-deoxy-D-arabino-heptonate 7-phosphate <=> 3-Dehydroquinate. 2-Dehydro-3-deoxy-D-arabino-heptonate 7-phosphate <=> 3-Dehydroquinate + Orthophosphate (R03083, EC 4.2.3.4). Catalysed by 3-dehydroquinate synthase: aroB (SAR11_0452).
3. 3-Dehydroquinate <=> 3-Dehydroshikimate. 3-Dehydroquinate <=> 3-Dehydroshikimate + H2O (R03084, EC 4.2.1.10). Catalysed by 3-dehydroquinate dehydratase II: aroQ (SAR11_0728).
4. 3-Dehydroshikimate <=> Shikimate. Reaction R02413.
5. Shikimate <=> Shikimate 3-phosphate. ATP + Shikimate <=> ADP + Shikimate 3-phosphate (R02412, EC 2.7.1.71). Catalysed by shikimate kinase: aroK (SAR11_0453).
6. Shikimate 3-phosphate <=> 5-O-(1-Carboxyvinyl)-3-phosphoshikimate. Phosphoenolpyruvate + Shikimate 3-phosphate <=> Orthophosphate + 5-O-(1-Carboxyvinyl)-3-phosphoshikimate (R03460, EC 2.5.1.19). Catalysed by 3-phosphoshikimate 1-carboxyvinyltransferase: aroA (SAR11_0494).
7. 5-O-(1-Carboxyvinyl)-3-phosphoshikimate <=> Chorismate. 5-O-(1-Carboxyvinyl)-3-phosphoshikimate <=> Chorismate + Orthophosphate (R01714, EC 4.2.3.5). Catalysed by chorismate synthase: aroC (SAR11_0612).

De novo pyrimidine biosynthesis, glutamine (+ PRPP) => UMP (module M00051, partly present):
1. L-Glutamine <=> Carbamoyl phosphate. 2 ATP + L-Glutamine + HCO3- + H2O <=> 2 ADP + Orthophosphate + L-Glutamate + Carbamoyl phosphate (R00575, EC 6.3.5.5). Catalysed by carbamoyl-phosphate synthase large subunit: carB (SAR11_0041); carbamoyl-phosphate synthase small subunit: carA (SAR11_0040).
2. Carbamoyl phosphate <=> N-Carbamoyl-L-aspartate. Carbamoyl phosphate + L-Aspartate <=> Orthophosphate + N-Carbamoyl-L-aspartate (R01397, EC 2.1.3.2). Catalysed by aspartate carbamoyltransferase catalytic subunit: pyrB (SAR11_1080).
3. N-Carbamoyl-L-aspartate <=> (S)-Dihydroorotate. (S)-Dihydroorotate + H2O <=> N-Carbamoyl-L-aspartate (R01993, EC 3.5.2.3). Catalysed by dihydroorotase: pyrC2 (SAR11_0622), pyrC (SAR11_1081).
4. (S)-Dihydroorotate <=> Orotate. (S)-Dihydroorotate + Quinone <=> Orotate + Hydroquinone (R01868, EC 1.3.5.2). Catalysed by dihydroorotate dehydrogenase: pyrD (SAR11_0209).
5. Orotate + 5-Phospho-alpha-D-ribose 1-diphosphate <=> Orotidine 5'-phosphate. Orotidine 5'-phosphate + Diphosphate <=> Orotate + 5-Phospho-alpha-D-ribose 1-diphosphate (R01870, EC 2.4.2.10). Catalysed by orotate phosphoribosyltransferase: pyrE (SAR11_1057).
6. Orotidine 5'-phosphate <=> UMP. Orotidine 5'-phosphate <=> UMP + CO2 (R00965, EC 4.1.1.23). Catalysed by orotidine-5'-phosphate decarboxylase: pyrF (SAR11_0490).

Ubiquinone biosynthesis, prokaryotes, chorismate (+ polyprenyl-PP) => ubiquinol (module M00117, partly present):
1. Chorismate <=> 4-Hydroxybenzoate. Reaction R01302.
2. 4-Hydroxybenzoate + all-trans-Polyprenyl diphosphate <=> 4-Hydroxy-3-polyprenylbenzoate. all-trans-Polyprenyl diphosphate + 4-Hydroxybenzoate <=> 4-Hydroxy-3-polyprenylbenzoate + Diphosphate (R05000, EC 2.5.1.39). Catalysed by 4-hydroxybenzoate polyprenyltransferase: ubiA (SAR11_0145).
3. 4-Hydroxy-3-polyprenylbenzoate <=> 2-Polyprenylphenol. Reaction R04985.
4. 2-Polyprenylphenol <=> 2-Polyprenyl-6-hydroxyphenol. Reaction R08768.
5. 2-Polyprenyl-6-hydroxyphenol <=> 2-Polyprenyl-6-methoxyphenol. 2-Polyprenyl-6-hydroxyphenol + S-Adenosyl-L-methionine <=> 2-Polyprenyl-6-methoxyphenol + S-Adenosyl-L-homocysteine (R08769, EC 2.1.1.222). Catalysed by 2-polyprenyl-6-hydroxyphenyl methylase / 3-demethylubiquinone-9 3-methyltransferase: ubiG (SAR11_0515).
6. 2-Polyprenyl-6-methoxyphenol <=> 2-Methoxy-6-all-trans-polyprenyl-1,4-benzoquinol. 2-Polyprenyl-6-methoxyphenol + Oxygen <=> 2-Methoxy-6-all-trans-polyprenyl-1,4-benzoquinol + H2O (R12658, EC 1.14.13.-). Catalysed by 2-octaprenyl-6-methoxyphenol hydroxylase: ubiH (SAR11_0323).
7. 2-Methoxy-6-all-trans-polyprenyl-1,4-benzoquinol <=> 5-Methoxy-2-methyl-3-(all-trans-polyprenyl)benzene-1,4-diol. S-Adenosyl-L-methionine + 2-Methoxy-6-all-trans-polyprenyl-1,4-benzoquinol <=> S-Adenosyl-L-homocysteine + 5-Methoxy-2-methyl-3-(all-trans-polyprenyl)benzene-1,4-diol (R09737, EC 2.1.1.201). Catalysed by demethylmenaquinone methyltransferase / 2-methoxy-6-polyprenyl-1,4-benzoquinol methylase: ubiE (SAR11_0407).
8. 5-Methoxy-2-methyl-3-(all-trans-polyprenyl)benzene-1,4-diol <=> 3-Demethylubiquinol. 5-Methoxy-2-methyl-3-(all-trans-polyprenyl)benzene-1,4-diol + Reduced acceptor + Oxygen <=> 3-Demethylubiquinol + Acceptor + H2O (R12067, EC 1.14.99.60). Catalysed by 3-demethoxyubiquinol 3-hydroxylase: coq7 (SAR11_0419).
9. 3-Demethylubiquinol <=> Ubiquinol. S-Adenosyl-L-methionine + 3-Demethylubiquinol <=> S-Adenosyl-L-homocysteine + Ubiquinol (R12657, EC 2.1.1.64). Catalysed by 2-polyprenyl-6-hydroxyphenyl methylase / 3-demethylubiquinone-9 3-methyltransferase: ubiG.

Pyrimidine ribonucleotide biosynthesis, UMP => UDP/UTP,CDP/CTP (module M00052, partly present):
1. UMP <=> UDP. Reaction R00158.
2. UDP <=> UTP. ATP + UDP <=> ADP + UTP (R00156, EC 2.7.4.6). Catalysed by nucleoside-diphosphate kinase: ndk.
3. UTP <=> CTP. ATP + UTP + Ammonia <=> ADP + Orthophosphate + CTP (R00571, EC 6.3.4.2). Catalysed by CTP synthase: pyrG (SAR11_0937). Alternatively: ATP + UTP + L-Glutamine + H2O <=> ADP + Orthophosphate + CTP + L-Glutamate (R00573, EC 6.3.4.2). Catalysed by CTP synthase: pyrG.
4. CTP <=> CDP. ATP + CDP <=> ADP + CTP (R00570, EC 2.7.4.6). Catalysed by nucleoside-diphosphate kinase: ndk.

NAD biosynthesis, aspartate => quinolinate => NAD (module M00115, partly present):
1. L-Aspartate <=> Iminoaspartate. Reaction R00481 or R07410 or R07407.
2. Iminoaspartate <=> Quinolinate. Quinolinate + 2 H2O + Orthophosphate <=> Iminoaspartate + Glycerone phosphate (R04292, EC 2.5.1.72). Catalysed by quinolinate synthase: nadA (SAR11_0620).
3. Quinolinate <=> Nicotinate D-ribonucleotide. Nicotinate D-ribonucleotide + Diphosphate + CO2 <=> Quinolinate + 5-Phospho-alpha-D-ribose 1-diphosphate (R03348, EC 2.4.2.19). Catalysed by nicotinate-nucleotide pyrophosphorylase (carboxylating): nadC (SAR11_0619).
4. Nicotinate D-ribonucleotide <=> Deamino-NAD+. ATP + Nicotinate D-ribonucleotide <=> Diphosphate + Deamino-NAD+ (R03005, EC 2.7.7.18). Catalysed by nicotinate-nucleotide adenylyltransferase: ybeN (SAR11_0225).
5. Deamino-NAD+ <=> NAD+. ATP + Deamino-NAD+ + Ammonia <=> AMP + Diphosphate + NAD+ (R00189, EC 6.3.1.5). Catalysed by NAD+ synthase: nadE (SAR11_1149).

Pyridoxal phosphate biosynthesis, erythrose-4P => pyridoxal-P (module M00124, partly present):
1. D-Erythrose 4-phosphate <=> 4-Phospho-D-erythronate. Reaction R01825.
2. 4-Phospho-D-erythronate <=> 2-Oxo-3-hydroxy-4-phosphobutanoate. Reaction R04210.
3. 2-Oxo-3-hydroxy-4-phosphobutanoate <=> O-Phospho-4-hydroxy-L-threonine. Reaction R05085.
4. O-Phospho-4-hydroxy-L-threonine <=> 2-Amino-3-oxo-4-phosphonooxybutyrate. O-Phospho-4-hydroxy-L-threonine + NAD+ <=> 2-Amino-3-oxo-4-phosphonooxybutyrate + NADH + H+ (R05681, EC 1.1.1.262). Catalysed by 4-hydroxythreonine-4-phosphate dehydrogenase: pdxA (SAR11_0711).
5. 2-Amino-3-oxo-4-phosphonooxybutyrate <=> 3-Amino-2-oxopropyl phosphate. 2-Amino-3-oxo-4-phosphonooxybutyrate <=> 3-Amino-2-oxopropyl phosphate + CO2 (R07406, EC 1.1.1.262). Catalysed by 4-hydroxythreonine-4-phosphate dehydrogenase: pdxA.
6. 3-Amino-2-oxopropyl phosphate <=> Pyridoxine phosphate. 3-Amino-2-oxopropyl phosphate + 1-Deoxy-D-xylulose 5-phosphate <=> Pyridoxine phosphate + Orthophosphate + 2 H2O (R05838, EC 2.6.99.2). Catalysed by pyridoxine 5-phosphate synthase: pdxJ (SAR11_1056).
7. Pyridoxine phosphate <=> Pyridoxal phosphate. Pyridoxine phosphate + Oxygen <=> Hydrogen peroxide + Pyridoxal phosphate (R00278, EC 1.4.3.5). Catalysed by pyridoxamine 5'-phosphate oxidase: pdxH (SAR11_0613), SAR11_1197.

Betaine degradation, bacteria, betaine => pyruvate (module M00975, partly present):
1. Betaine <=> N,N-Dimethylglycine. Reaction R13016.
2. N,N-Dimethylglycine <=> Sarcosine. N,N-Dimethylglycine + Tetrahydrofolate + Electron-transferring flavoprotein <=> Sarcosine + 5,10-Methylenetetrahydrofolate + Reduced electron-transferring flavoprotein (R01565, EC 1.5.8.4). Catalysed by dimethylglycine dehydrogenase: SAR11_1253.
3. Sarcosine <=> Glycine. Sarcosine + H2O + Oxygen <=> Glycine + Formaldehyde + Hydrogen peroxide (R00610, EC 1.5.3.1). Catalysed by sarcosine oxidase, subunit alpha: soxA (SAR11_1066); sarcosine oxidase, subunit beta: soxB (SAR11_1064); sarcosine oxidase, subunit delta: soxD (SAR11_1065); sarcosine oxidase, subunit gamma: soxG (SAR11_1067). Alternatively: Sarcosine + Tetrahydrofolate + Oxygen <=> Glycine + 5,10-Methylenetetrahydrofolate + Hydrogen peroxide (R12967, EC 1.5.3.24). Catalysed by sarcosine oxidase, subunit alpha: soxA; sarcosine oxidase, subunit beta: soxB; sarcosine oxidase, subunit delta: soxD; sarcosine oxidase, subunit gamma: soxG.
4. Glycine <=> L-Serine. Reaction R00945 (glyA), as in step 1 of module M00140.
5. L-Serine <=> Pyruvate. Reaction R00220.

CMP-KDO biosynthesis, ribulose-5P => CMP-KDO (module M00063, partly present):
1. D-Ribulose 5-phosphate <=> D-Arabinose 5-phosphate. D-Arabinose 5-phosphate <=> D-Ribulose 5-phosphate (R01530, EC 5.3.1.13). Catalysed by arabinose-5-phosphate isomerase: gutQ (SAR11_0497).
2. D-Arabinose 5-phosphate <=> 3-Deoxy-D-manno-octulosonate 8-phosphate. 3-Deoxy-D-manno-octulosonate 8-phosphate + Orthophosphate <=> Phosphoenolpyruvate + D-Arabinose 5-phosphate + H2O (R03254, EC 2.5.1.55). Catalysed by 2-dehydro-3-deoxyphosphooctonate aldolase (KDO 8-P synthase): kdsA (SAR11_0938).
3. 3-Deoxy-D-manno-octulosonate 8-phosphate <=> 3-Deoxy-D-manno-octulosonate. Reaction R03350.
4. 3-Deoxy-D-manno-octulosonate <=> CMP-3-deoxy-D-manno-octulosonate. CTP + 3-Deoxy-D-manno-octulosonate <=> Diphosphate + CMP-3-deoxy-D-manno-octulosonate (R03351, EC 2.7.7.38). Catalysed by 3-deoxy-manno-octulosonate cytidylyltransferase (CMP-KDO synthetase): kdsB (SAR11_0505).

Pantothenate biosynthesis, valine/L-aspartate => pantothenate (module M00119, partly present):
1. L-Valine <=> 3-Methyl-2-oxobutanoic acid. Reaction R01214 (ilvE), as in step 5 of module M00019.
2. 3-Methyl-2-oxobutanoic acid <=> 2-Dehydropantoate. 5,10-Methylenetetrahydrofolate + 3-Methyl-2-oxobutanoic acid + H2O <=> Tetrahydrofolate + 2-Dehydropantoate (R01226, EC 2.1.2.11). Catalysed by 3-methyl-2-oxobutanoate hydroxymethyltransferase: panB (SAR11_0653).
3. 2-Dehydropantoate <=> (R)-Pantoate. Reaction R02472.
4. New starting compound: L-Aspartate <=> beta-Alanine. Reaction R00489.
5. (R)-Pantoate + beta-Alanine <=> Pantothenate. ATP + (R)-Pantoate + beta-Alanine <=> AMP + Diphosphate + Pantothenate (R02473, EC 6.3.2.1). Catalysed by pantoate--beta-alanine ligase: panC (SAR11_1088).

Isoleucine biosynthesis, pyruvate => 2-oxobutanoate (module M00535, partly present):
1. Pyruvate <=> (R)-2-Methylmalate. Reaction R07399.
2. (R)-2-Methylmalate <=> 2-Methylmaleate. (R)-2-Methylmalate <=> 2-Methylmaleate + H2O (R03896, EC 4.2.1.35). Catalysed by 3-isopropylmalate/(R)-2-methylmalate dehydratase large subunit: leuC; 3-isopropylmalate/(R)-2-methylmalate dehydratase small subunit: leuD.
3. 2-Methylmaleate <=> D-erythro-3-Methylmalate. 2-Methylmaleate + H2O <=> D-erythro-3-Methylmalate (R03898, EC 4.2.1.35). Catalysed by 3-isopropylmalate/(R)-2-methylmalate dehydratase large subunit: leuC; 3-isopropylmalate/(R)-2-methylmalate dehydratase small subunit: leuD.
4. D-erythro-3-Methylmalate <=> 2-Oxobutanoate. 2-Oxobutanoate + CO2 + NADH + H+ <=> D-erythro-3-Methylmalate + NAD+ (R00994, EC 1.1.1.85). Catalysed by 3-isopropylmalate dehydrogenase: leuB.

Fatty acid biosynthesis, initiation (module M00082, partly present):
1. Acetyl-CoA <=> Malonyl-CoA. ATP + Acetyl-CoA + HCO3- <=> ADP + Orthophosphate + Malonyl-CoA (R00742, EC 6.4.1.2). Catalysed by acetyl-CoA carboxylase, biotin carboxylase subunit: SAR11_0726; acetyl-CoA carboxylase carboxyl transferase subunit alpha: accA (SAR11_0511); acetyl-CoA carboxylase carboxyl transferase subunit beta: accD (SAR11_0486); acetyl-CoA carboxylase biotin carboxyl carrier protein: accB (SAR11_0727).
2. Malonyl-CoA <=> Malonyl-[acyl-carrier protein]. Malonyl-CoA + Acyl-carrier protein <=> CoA + Malonyl-[acyl-carrier protein] (R01626, EC 2.3.1.39). Catalysed by [acyl-carrier-protein] S-malonyltransferase: fabD (SAR11_0706).
3. From the substrate of step 1: Acetyl-CoA <=> Acetyl-[acyl-carrier protein]. Reaction R01624.
4. Acetyl-[acyl-carrier protein] + Malonyl-[acyl-carrier protein] <=> Acetoacetyl-[acp]. Reaction R04355 (fabB), as in step 1 of module M00083.

Thiamine biosynthesis, archaea, AIR (+ NAD+) => TMP/TPP (module M00896, partly present):
1. Glycine + NAD+ <=> ADP-5-ethyl-4-methylthiazole-2-carboxylate. Reaction R12026.
2. ADP-5-ethyl-4-methylthiazole-2-carboxylate <=> 2-(2-Carboxy-4-methylthiazol-5-yl)ethyl phosphate. Reaction R10711.
3. New starting compound: Aminoimidazole ribotide <=> 4-Amino-2-methyl-5-(phosphooxymethyl)pyrimidine. Reaction R03472.
4. 4-Amino-2-methyl-5-(phosphooxymethyl)pyrimidine <=> 4-Amino-5-hydroxymethyl-2-methylpyrimidine diphosphate. ATP + 4-Amino-2-methyl-5-(phosphooxymethyl)pyrimidine <=> ADP + 4-Amino-5-hydroxymethyl-2-methylpyrimidine diphosphate (R04509, EC 2.7.4.7). Catalysed by hydroxymethylpyrimidine/phosphomethylpyrimidine kinase: thiD (SAR11_0604).
5. 4-Amino-5-hydroxymethyl-2-methylpyrimidine diphosphate + 2-(2-Carboxy-4-methylthiazol-5-yl)ethyl phosphate <=> Thiamin monophosphate. 4-Amino-5-hydroxymethyl-2-methylpyrimidine diphosphate + 2-(2-Carboxy-4-methylthiazol-5-yl)ethyl phosphate <=> Thiamin monophosphate + Diphosphate + CO2 (R10712, EC 2.5.1.3). Catalysed by thiamine-phosphate pyrophosphorylase: SAR11_0360, thiE (SAR11_0583).
6. Thiamin monophosphate <=> Thiamin diphosphate. ATP + Thiamin monophosphate <=> ADP + Thiamin diphosphate (R00617, EC 2.7.4.16). Catalysed by thiamine-monophosphate kinase: thiL (SAR11_1041).

Thiamine salvage pathway, HMP/HET => TMP (module M00899, partly present):
1. 5-(2-Hydroxyethyl)-4-methylthiazole <=> 4-Methyl-5-(2-phosphooxyethyl)thiazole. Reaction R04448.
2. New starting compound: 4-Amino-5-hydroxymethyl-2-methylpyrimidine <=> 4-Amino-2-methyl-5-(phosphooxymethyl)pyrimidine. ATP + 4-Amino-5-hydroxymethyl-2-methylpyrimidine <=> ADP + 4-Amino-2-methyl-5-(phosphooxymethyl)pyrimidine (R03471, EC 2.7.1.49). Catalysed by hydroxymethylpyrimidine/phosphomethylpyrimidine kinase: thiD.
3. 4-Amino-2-methyl-5-(phosphooxymethyl)pyrimidine <=> 4-Amino-5-hydroxymethyl-2-methylpyrimidine diphosphate. Reaction R04509 (thiD), as in step 4 of module M00896.
4. 4-Amino-5-hydroxymethyl-2-methylpyrimidine diphosphate + 4-Methyl-5-(2-phosphooxyethyl)thiazole <=> Thiamin monophosphate. 4-Amino-5-hydroxymethyl-2-methylpyrimidine diphosphate + 4-Methyl-5-(2-phosphooxyethyl)thiazole <=> Diphosphate + Thiamin monophosphate (R03223, EC 2.5.1.3). Catalysed by thiamine-phosphate pyrophosphorylase: SAR11_0360, thiE.

Dimethylsulfoniopropionate (DMSP) degradation, demethylation pathway, DMSP => methanethiol (module M00990, partly present):
1. S,S-Dimethyl-beta-propiothetin <=> 3-(Methylthio)propanoate. S,S-Dimethyl-beta-propiothetin + Tetrahydrofolate <=> 3-(Methylthio)propanoate + 5-Methyltetrahydrofolate (R10333, EC 2.1.1.269). Catalysed by dimethylsulfoniopropionate demethylase: SAR11_0246.
2. 3-(Methylthio)propanoate <=> 3-(Methylthio)propanoyl-CoA. ATP + 3-(Methylthio)propanoate + CoA <=> AMP + Diphosphate + 3-(Methylthio)propanoyl-CoA (R10820, EC 6.2.1.44). Catalysed by 3-(methylthio)propionyl---CoA ligase: fadD (SAR11_0248).
3. 3-(Methylthio)propanoyl-CoA <=> 3-(Methylthio)acryloyl-CoA. 3-(Methylthio)propanoyl-CoA + Acceptor <=> 3-(Methylthio)acryloyl-CoA + Reduced acceptor (R11130, EC 1.3.99.41). Catalysed by 3-(methylsulfanyl)propanoyl-CoA dehydrogenase: mmgC (SAR11_0249).
4. 3-(Methylthio)acryloyl-CoA <=> Methanethiol + Acetaldehyde. Reaction R10936.

GDP-D-Rha4N biosynthesis, Fru-6P => GDP-D-Rha4N (module M01006, partly present):
1. D-Fructose 6-phosphate <=> D-Mannose 6-phosphate. Reaction R00772.
2. D-Mannose 6-phosphate <=> D-Mannose 1-phosphate (R01818, EC 5.4.2.8). Catalysed by phosphomannomutase / phosphoglucomutase: manB (SAR11_1160).
3. D-Mannose 1-phosphate <=> GDP-mannose. GTP + D-Mannose 1-phosphate <=> Diphosphate + GDP-mannose (R00885, EC 2.7.7.13). Catalysed by mannose-1-phosphate guanylyltransferase: manC (SAR11_0962).
4. GDP-mannose <=> GDP-4-dehydro-6-deoxy-D-mannose. Reaction R00888 (gmdA, gmd), as in step 1 of module M01016.
5. GDP-4-dehydro-6-deoxy-D-mannose <=> GDP-4-amino-4,6-dideoxy-alpha-D-mannose. Reaction R10460.

UDP-MurNAc biosynthesis, anhMurNAc => UDP-MurNAc (module M00996, partly present):
1. 1,6-Anhydro-N-acetyl-beta-muramate <=> N-Acetylmuramic acid 6-phosphate. ATP + 1,6-Anhydro-N-acetyl-beta-muramate + H2O <=> ADP + N-Acetylmuramic acid 6-phosphate (R12755, EC 2.7.1.170). Catalysed by anhydro-N-acetylmuramic acid kinase: SAR11_0736.
2. N-Acetylmuramic acid 6-phosphate <=> N-Acetylmuramate. Reaction R11785.
3. N-Acetylmuramate <=> N-Acetylmuramic acid alpha-1-phosphate. N-Acetylmuramate + ATP <=> N-Acetylmuramic acid alpha-1-phosphate + ADP (R11024, EC 2.7.1.221). Catalysed by N-acetylmuramate 1-kinase: SAR11_0195.
4. N-Acetylmuramic acid alpha-1-phosphate <=> UDP-N-acetylmuramate. N-Acetylmuramic acid alpha-1-phosphate + UTP <=> UDP-N-acetylmuramate + Diphosphate (R11025, EC 2.7.7.99). Catalysed by N-acetyl-alpha-D-muramate 1-phosphate uridylyltransferase: SAR11_0194.

C10-C20 isoprenoid biosynthesis, bacteria (module M00364, partly present):
1. Dimethylallyl diphosphate + Isopentenyl diphosphate <=> Geranyl diphosphate. Dimethylallyl diphosphate + Isopentenyl diphosphate <=> Diphosphate + Geranyl diphosphate (R01658, EC 2.5.1.1). Catalysed by farnesyl diphosphate synthase: ispA (SAR11_0610).
2. Geranyl diphosphate + Isopentenyl diphosphate <=> trans,trans-Farnesyl diphosphate. Geranyl diphosphate + Isopentenyl diphosphate <=> Diphosphate + trans,trans-Farnesyl diphosphate (R02003, EC 2.5.1.10). Catalysed by farnesyl diphosphate synthase: ispA.
3. trans,trans-Farnesyl diphosphate + Isopentenyl diphosphate <=> Geranylgeranyl diphosphate. Reaction R02061.

Methionine degradation (module M00035, partly present):
1. L-Methionine <=> S-Adenosyl-L-methionine. Orthophosphate + Diphosphate + S-Adenosyl-L-methionine <=> ATP + L-Methionine + H2O (R00177, EC 2.5.1.6). Catalysed by S-adenosylmethionine synthetase: metK (SAR11_0387).
2. S-Adenosyl-L-methionine <=> S-Adenosyl-L-homocysteine. Reaction R04858.
3. S-Adenosyl-L-homocysteine <=> L-Homocysteine. S-Adenosyl-L-homocysteine + H2O <=> Adenosine + L-Homocysteine (R00192, EC 3.13.2.1). Catalysed by adenosylhomocysteinase: ahcY (SAR11_0197).
4. L-Serine + L-Homocysteine <=> L-Cystathionine. Reaction R01290.

UDP-Glc biosynthesis, Glc => UDP-Glc (module M00549, partly present):
1. alpha-D-Glucose <=> alpha-D-Glucose 6-phosphate. Reaction R01786 or R02189.
2. alpha-D-Glucose 6-phosphate <=> D-Glucose 1-phosphate. D-Glucose 1-phosphate <=> alpha-D-Glucose 6-phosphate (R00959, EC 5.4.2.2). Catalysed by phosphomannomutase / phosphoglucomutase: manB.
3. D-Glucose 1-phosphate <=> UDP-glucose. UTP + D-Glucose 1-phosphate <=> Diphosphate + UDP-glucose (R00289, EC 2.7.7.9). Catalysed by UTP--glucose-1-phosphate uridylyltransferase: galU (SAR11_1087).

GDP-DDmanHep biosynthesis, sedoheptulose-7P => GDP-DDmanHep (module M01028, partly present):
1. Sedoheptulose 7-phosphate <=> D-glycero-alpha-D-manno-Heptose 7-phosphate (R09769, EC 5.3.1.28). Catalysed by D-sedoheptulose 7-phosphate isomerase: gmhA (SAR11_0545).
2. D-glycero-alpha-D-manno-Heptose 7-phosphate <=> D-glycero-alpha-D-manno-Heptose 1,7-bisphosphate. Reaction R09770.
3. D-glycero-alpha-D-manno-Heptose 1,7-bisphosphate <=> D-glycero-alpha-D-manno-Heptose 1-phosphate. D-glycero-alpha-D-manno-Heptose 1,7-bisphosphate + H2O <=> D-glycero-alpha-D-manno-Heptose 1-phosphate + Orthophosphate (R09771, EC 3.1.3.83). Catalysed by D-glycero-D-manno-heptose 1,7-bisphosphate phosphatase: gmhB (SAR11_0546).
